One subsystem of AGORA2 Escherichia coli PA25, a genome-scale metabolic model of Escherichia coli PA25, version 2.01: 10 reactions and 15 genes.

- D-Glutamate <-> L-glutamate in the cytosol. glutamate racemase (EC 5.1.1.3), encoded by 1005500.3.4662.peg.
- 4-Aminobutanoate + 2-Oxoglutarate <-> L-glutamate + Succinic semialdehyde in the cytosol. 4-aminobutyrate transaminase (EC 2.6.1.19), encoded by ECPA25_RS17230 or ECPA25_RS09840.
- 2-Oxoglutarate + L-alanine <-> L-glutamate + Pyruvate in the cytosol. L-Alanine Transaminase (EC 2.6.1.2), encoded by 1005500.3.2812.peg.
- ATP + L-glutamate + Ammonium -> ADP + L-glutamine + H+ + phosphate in the cytosol. Glutamine Synthetase (EC 6.3.1.2), encoded by 1005500.3.4549_18.peg.
- L-glutamine + H2O -> L-glutamate + Ammonium in the cytosol. glutaminase (EC 1.4.1.13, 1.4.7.1, 3.5.1.2, 3.5.1.38, 4.3.3.6, 6.3.4.2, 6.3.5.2, 6.3.5.4, 6.3.5.5), encoded by 1005500.3.1851.peg or 1005500.3.438.peg.
- L-glutamate + H+ -> 4-Aminobutanoate + CO2 in the cytosol. Glutamate Decarboxylase (EC 4.1.1.15), encoded by ECPA25_RS05545 or ECPA25_RS16540.
- 2 L-glutamate + NADP+ <-> 2-Oxoglutarate + L-glutamine + H+ + NADPH in the cytosol. L-Glutamate:NADP+ oxidoreductase (transaminating) (EC 1.4.1.13), encoded by (ECPA25_RS09985 or ECPA25_RS07045) and ECPA25_RS07050.
- 2-Oxoglutarate + L-glutamine + H+ + NADH -> 2 L-glutamate + NAD+ in the cytosol. glutamate synthase (NADH2) (EC 1.4.1.13), encoded by 1005500.3.3823_1.peg or 1005500.3.3824_2.peg.
- 1-Pyrroline-5-carboxylate + 2 H2O + NAD+ -> L-glutamate + H+ + NADH in the cytosol. 1-pyrroline-5-carboxylate dehydrogenase (EC 1.5.1.12), encoded by ECPA25_RS20170.
- L-Glutamate 5-semialdehyde + H2O + NAD+ -> L-glutamate + 2 H+ + NADH in the cytosol. 1-pyrroline-5-carboxylate dehydrogenase (EC 1.5.1.12), encoded by ECPA25_RS20170.

Subsystem: Glutamate metabolism